2-Oxocarboxylic acid metabolism - Xanthomonas vesicatoria
KEGG pathway xve01210
Organism: Xanthomonas vesicatoria (Prokaryotes > Bacteria > other Gammaproteobacteria > Xanthomonas)
Genes are placed on KEGG's reference pathway by orthology. The organism may not use every step.
Class: Pathway map

2-Oxocarboxylic acids, also called 2-oxo acids and alpha-keto acids, are the most elementary set of metabolites that includes pyruvate (2-oxopropanoate), 2-oxobutanoate, oxaloacetate (2-oxosuccinate) and 2-oxoglutarate. This diagram illustrates the architecture of chain extension and modification reaction modules for 2-oxocarboxylic acids. The chain extension module RM001 is a tricarboxylic pathway where acetyl-CoA derived carbon is used to extend the chain length by one. The chain modification modules RM002 (including RM032) and RM033, together with a reductive amination step (RC00006 or RC00036), generate basic and branched-chain amino acids, respectively. The modification module RM030 is used in the biosynthesis of glucosinolates, a class of plant secondary metabolites, for conversion to oxime followed by addition of thio-glucose moiety. Furthermore, the chain extension from 2-oxoadipate to 2-oxosuberate is followed by coenzyme B biosynthesis in methonogenic archaea.

Valine/isoleucine biosynthesis, pyruvate => valine / 2-oxobutanoate => isoleucine (module M00019, complete in this genome)
(1) Pyruvate => (S)-2-Acetolactate. (S)-2-Acetolactate + CO2 <=> 2 Pyruvate (R00226, EC 2.2.1.6). Catalysed by acetolactate synthase I/II/III large subunit: BJD12_08255; acetolactate synthase II small subunit: BJD12_08260.
(2) (S)-2-Acetolactate <=> 3-Hydroxy-3-methyl-2-oxobutanoic acid (R05071, EC 1.1.1.86). Catalysed by ketol-acid reductoisomerase: BJD12_08250.
(3) 3-Hydroxy-3-methyl-2-oxobutanoic acid => (R)-2,3-Dihydroxy-3-methylbutanoate. (R)-2,3-Dihydroxy-3-methylbutanoate + NADP+ <=> 3-Hydroxy-3-methyl-2-oxobutanoic acid + NADPH + H+ (R04440, EC 1.1.1.86). Catalysed by ketol-acid reductoisomerase: BJD12_08250.
Alternative to steps 2-3: (S)-2-Acetolactate => (R)-2,3-Dihydroxy-3-methylbutanoate. (R)-2,3-Dihydroxy-3-methylbutanoate + NADP+ <=> (S)-2-Acetolactate + NADPH + H+ (R04439, EC 1.1.1.86). Catalysed by ketol-acid reductoisomerase: BJD12_08250.
(4) (R)-2,3-Dihydroxy-3-methylbutanoate => 3-Methyl-2-oxobutanoic acid. (R)-2,3-Dihydroxy-3-methylbutanoate <=> 3-Methyl-2-oxobutanoic acid + H2O (R04441, EC 4.2.1.9). Catalysed by dihydroxy-acid dehydratase: BJD12_14455.
(5) 3-Methyl-2-oxobutanoic acid <=> L-Valine. L-Valine + 2-Oxoglutarate <=> 3-Methyl-2-oxobutanoic acid + L-Glutamate (R01214, EC 2.6.1.42). Catalysed by branched-chain amino acid aminotransferase: BJD12_17550.
(6) New starting compound: 2-Oxobutanoate => (S)-2-Aceto-2-hydroxybutanoate. Pyruvate + 2-Oxobutanoate <=> (S)-2-Aceto-2-hydroxybutanoate + CO2 (R08648, EC 2.2.1.6). Catalysed by acetolactate synthase I/II/III large subunit: BJD12_08255; acetolactate synthase II small subunit: BJD12_08260.
(7) (S)-2-Aceto-2-hydroxybutanoate <=> (R)-3-Hydroxy-3-methyl-2-oxopentanoate (R05069, EC 1.1.1.86). Catalysed by ketol-acid reductoisomerase: BJD12_08250.
(8) (R)-3-Hydroxy-3-methyl-2-oxopentanoate => (R)-2,3-Dihydroxy-3-methylpentanoate. (R)-2,3-Dihydroxy-3-methylpentanoate + NADP+ <=> (R)-3-Hydroxy-3-methyl-2-oxopentanoate + NADPH + H+ (R05068, EC 1.1.1.86). Catalysed by ketol-acid reductoisomerase: BJD12_08250.
(9) (R)-2,3-Dihydroxy-3-methylpentanoate => (S)-3-Methyl-2-oxopentanoic acid. (R)-2,3-Dihydroxy-3-methylpentanoate <=> (S)-3-Methyl-2-oxopentanoic acid + H2O (R05070, EC 4.2.1.9). Catalysed by dihydroxy-acid dehydratase: BJD12_14455.
(10) (S)-3-Methyl-2-oxopentanoic acid <=> L-Isoleucine. L-Isoleucine + 2-Oxoglutarate <=> (S)-3-Methyl-2-oxopentanoic acid + L-Glutamate (R02199, EC 2.6.1.42). Catalysed by branched-chain amino acid aminotransferase: BJD12_17550.

Citrate cycle, first carbon oxidation, oxaloacetate => 2-oxoglutarate (module M00010, complete in this genome)
(1) Oxaloacetate + Acetyl-CoA => Citrate. Citrate + CoA <=> Acetyl-CoA + H2O + Oxaloacetate (R00351, EC 2.3.3.1, 2.3.3.5). Catalysed by citrate synthase: BJD12_07600; 2-methylcitrate synthase: BJD12_18920.
(2) Citrate => Isocitrate. Citrate <=> cis-Aconitate + H2O (R01325, EC 4.2.1.3). Catalysed by aconitate hydratase: BJD12_00825; aconitate hydratase 2 / 2-methylisocitrate dehydratase: BJD12_00840. Then: Isocitrate <=> cis-Aconitate + H2O (R01900, EC 4.2.1.3). Catalysed by aconitate hydratase: BJD12_00825; aconitate hydratase 2 / 2-methylisocitrate dehydratase: BJD12_00840. Alternatively: Citrate <=> Isocitrate (R01324, EC 4.2.1.3). Catalysed by aconitate hydratase: BJD12_00825; aconitate hydratase 2 / 2-methylisocitrate dehydratase: BJD12_00840.
(3) Isocitrate => 2-Oxoglutarate. Isocitrate + NADP+ <=> Oxalosuccinate + NADPH + H+ (R01899, EC 1.1.1.42). Catalysed by isocitrate dehydrogenase: BJD12_10050. Then: Oxalosuccinate <=> 2-Oxoglutarate + CO2 (R00268, EC 1.1.1.42). Catalysed by isocitrate dehydrogenase: BJD12_10050. Alternatively: Isocitrate + NADP+ <=> 2-Oxoglutarate + CO2 + NADPH + H+ (R00267, EC 1.1.1.42). Catalysed by isocitrate dehydrogenase: BJD12_10050. Alternatively: Isocitrate + NAD+ <=> 2-Oxoglutarate + CO2 + NADH + H+ (R00709, EC 1.1.1.41). Catalysed by isocitrate dehydrogenase (NAD+): BJD12_18185.

Ornithine biosynthesis, glutamate => ornithine (module M00028, complete in this genome)
(1) L-Glutamate => N-Acetyl-L-glutamate. Acetyl-CoA + L-Glutamate <=> CoA + N-Acetyl-L-glutamate (R00259, EC 2.3.1.1). Catalysed by bifunctional N-acetylglutamate synthase/kinase: BJD12_02800.
(2) N-Acetyl-L-glutamate => N-Acetyl-L-glutamate 5-phosphate. ATP + N-Acetyl-L-glutamate <=> ADP + N-Acetyl-L-glutamate 5-phosphate (R02649, EC 2.7.2.8). Catalysed by bifunctional N-acetylglutamate synthase/kinase: BJD12_02800.
(3) N-Acetyl-L-glutamate 5-phosphate => N-Acetyl-L-glutamate 5-semialdehyde. N-Acetyl-L-glutamate 5-semialdehyde + Orthophosphate + NADP+ <=> N-Acetyl-L-glutamate 5-phosphate + NADPH + H+ (R03443, EC 1.2.1.38). Catalysed by N-acetyl-gamma-glutamyl-phosphate reductase: BJD12_02790.
(4) N-Acetyl-L-glutamate 5-semialdehyde => N-Acetylornithine. N-Acetylornithine + 2-Oxoglutarate <=> N-Acetyl-L-glutamate 5-semialdehyde + L-Glutamate (R02283, EC 2.6.1.11). Catalysed by acetylornithine/N-succinyldiaminopimelate aminotransferase: BJD12_08120.
(5) N-Acetylornithine => L-Ornithine. N-Acetylornithine + H2O <=> Acetate + L-Ornithine (R00669, EC 3.5.1.16). Catalysed by acetylornithine deacetylase: BJD12_02805.

Leucine biosynthesis, 2-oxoisovalerate => 2-oxoisocaproate (module M00432, complete in this genome)
(1) 3-Methyl-2-oxobutanoic acid + Acetyl-CoA => alpha-Isopropylmalate. alpha-Isopropylmalate + CoA <=> Acetyl-CoA + 3-Methyl-2-oxobutanoic acid + H2O (R01213, EC 2.3.3.13). Catalysed by 2-isopropylmalate synthase: BJD12_08270.
(2) alpha-Isopropylmalate => (2R,3S)-3-Isopropylmalate. alpha-Isopropylmalate <=> 2-Isopropylmaleate + H2O (R03968, EC 4.2.1.33). Catalysed by 3-isopropylmalate/(R)-2-methylmalate dehydratase large subunit: BJD12_08295; 3-isopropylmalate/(R)-2-methylmalate dehydratase small subunit: BJD12_08290. Then: (2R,3S)-3-Isopropylmalate <=> 2-Isopropylmaleate + H2O (R04001, EC 4.2.1.33). Catalysed by 3-isopropylmalate/(R)-2-methylmalate dehydratase large subunit: BJD12_08295; 3-isopropylmalate/(R)-2-methylmalate dehydratase small subunit: BJD12_08290.
(3) (2R,3S)-3-Isopropylmalate => 4-Methyl-2-oxopentanoate. (2R,3S)-3-Isopropylmalate + NAD+ <=> (2S)-2-Isopropyl-3-oxosuccinate + NADH + H+ (R04426, EC 1.1.1.85). Catalysed by 3-isopropylmalate dehydrogenase: BJD12_08280. Then: 4-Methyl-2-oxopentanoate + CO2 <=> (2S)-2-Isopropyl-3-oxosuccinate (R01652). Non-enzymatic.

Isoleucine biosynthesis, pyruvate => 2-oxobutanoate (module M00535, partly present)
(1) Pyruvate => (R)-2-Methylmalate. Reaction R07399. No gene is listed for this step.
(2) (R)-2-Methylmalate => 2-Methylmaleate. (R)-2-Methylmalate <=> 2-Methylmaleate + H2O (R03896, EC 4.2.1.35). Catalysed by 3-isopropylmalate/(R)-2-methylmalate dehydratase large subunit: BJD12_08295; 3-isopropylmalate/(R)-2-methylmalate dehydratase small subunit: BJD12_08290.
(3) 2-Methylmaleate => D-erythro-3-Methylmalate. 2-Methylmaleate + H2O <=> D-erythro-3-Methylmalate (R03898, EC 4.2.1.35). Catalysed by 3-isopropylmalate/(R)-2-methylmalate dehydratase large subunit: BJD12_08295; 3-isopropylmalate/(R)-2-methylmalate dehydratase small subunit: BJD12_08290.
(4) D-erythro-3-Methylmalate => 2-Oxobutanoate. 2-Oxobutanoate + CO2 + NADH + H+ <=> D-erythro-3-Methylmalate + NAD+ (R00994, EC 1.1.1.85). Catalysed by 3-isopropylmalate dehydrogenase: BJD12_08280.

Further reactions
4-Phospho-L-aspartate => L-Aspartate 4-semialdehyde. L-Aspartate 4-semialdehyde + Orthophosphate + NADP+ <=> 4-Phospho-L-aspartate + NADPH + H+ (R02291, EC 1.2.1.11). Catalysed by aspartate-semialdehyde dehydrogenase: BJD12_04470.
2-Oxoglutarate <=> L-Glutamate. L-Alanine + 2-Oxoglutarate <=> Pyruvate + L-Glutamate (R00258, EC 2.6.1.2). Catalysed by alanine-synthesizing transaminase: BJD12_08470.
2-Oxoglutarate => Succinyl-CoA. 2-Oxoglutarate + CoA + NAD+ <=> Succinyl-CoA + CO2 + NADH + H+ (R08549, EC 1.2.1.105). Catalysed by 2-oxoglutarate dehydrogenase E1 component: BJD12_21020; dihydrolipoyl dehydrogenase: BJD12_09185, BJD12_21010; 2-oxoglutarate dehydrogenase E2 component (dihydrolipoamide succinyltransferase): BJD12_21015.
2-Oxoadipate => Glutaryl-CoA. 2-Oxoadipate + CoA + NAD+ <=> Glutaryl-CoA + CO2 + NADH + H+ (R01933, EC 1.2.1.-). Catalysed by dihydrolipoyl dehydrogenase: BJD12_09185, BJD12_21010; 2-oxoglutarate dehydrogenase E2 component (dihydrolipoamide succinyltransferase): BJD12_21015.
2-Oxoadipate <=> L-2-Aminoadipate. L-2-Aminoadipate + 2-Oxoglutarate <=> 2-Oxoadipate + L-Glutamate (R01939, EC 2.6.1.39). Catalysed by 2-aminoadipate transaminase: BJD12_00725.
Pyruvate => Acetyl-CoA. Pyruvate + CoA + NAD+ <=> Acetyl-CoA + CO2 + NADH + H+ (R00209, EC 1.2.1.104). Catalysed by pyruvate dehydrogenase E1 component: BJD12_15525; dihydrolipoyl dehydrogenase: BJD12_09185, BJD12_21010; pyruvate dehydrogenase E2 component (dihydrolipoyllysine-residue acetyltransferase): BJD12_09195.
3-Methyl-2-oxobutanoic acid => 2-Methylpropanoyl-CoA. 3-Methyl-2-oxobutanoic acid + CoA + NAD+ <=> 2-Methylpropanoyl-CoA + CO2 + NADH + H+ (R01210, EC 1.2.1.25). Catalysed by 2-oxoisovalerate dehydrogenase E1 component subunit alpha: BJD12_14880; 2-oxoisovalerate dehydrogenase E1 component subunit beta: BJD12_14875; dihydrolipoyl dehydrogenase: BJD12_09185, BJD12_21010; 2-oxoisovalerate dehydrogenase E2 component (dihydrolipoyl transacylase): BJD12_14865.
2-Oxobutanoate <=> (S)-2-Aminobutanoate. (S)-2-Aminobutanoate + 2-Oxoglutarate <=> 2-Oxobutanoate + L-Glutamate (R10991, EC 2.6.1.42). Catalysed by branched-chain amino acid aminotransferase: BJD12_17550.
(S)-3-Methyl-2-oxopentanoic acid => (S)-2-Methylbutanoyl-CoA. (S)-3-Methyl-2-oxopentanoic acid + CoA + NAD+ <=> (S)-2-Methylbutanoyl-CoA + CO2 + NADH + H+ (R03171, EC 1.2.1.25). Catalysed by 2-oxoisovalerate dehydrogenase E1 component subunit alpha: BJD12_14880; 2-oxoisovalerate dehydrogenase E1 component subunit beta: BJD12_14875; dihydrolipoyl dehydrogenase: BJD12_09185, BJD12_21010; 2-oxoisovalerate dehydrogenase E2 component (dihydrolipoyl transacylase): BJD12_14865.
alpha-Isopropylmalate => (2R,3S)-3-Isopropylmalate. (2R,3S)-3-Isopropylmalate <=> alpha-Isopropylmalate (R10170, EC 4.2.1.33). Catalysed by 3-isopropylmalate/(R)-2-methylmalate dehydratase large subunit: BJD12_08295; 3-isopropylmalate/(R)-2-methylmalate dehydratase small subunit: BJD12_08290.
(2R,3S)-3-Isopropylmalate => 4-Methyl-2-oxopentanoate. (2R,3S)-3-Isopropylmalate + NAD+ <=> 4-Methyl-2-oxopentanoate + CO2 + NADH + H+ (R10052, EC 1.1.1.85). Catalysed by 3-isopropylmalate dehydrogenase: BJD12_08280.
4-Methyl-2-oxopentanoate <=> L-Leucine. L-Leucine + 2-Oxoglutarate <=> 4-Methyl-2-oxopentanoate + L-Glutamate (R01090, EC 2.6.1.42). Catalysed by branched-chain amino acid aminotransferase: BJD12_17550.
4-Methyl-2-oxopentanoate => 3-Methylbutanoyl-CoA. 4-Methyl-2-oxopentanoate + CoA + NAD+ <=> 3-Methylbutanoyl-CoA + CO2 + NADH + H+ (R01651, EC 1.2.1.25). Catalysed by 2-oxoisovalerate dehydrogenase E1 component subunit alpha: BJD12_14880; 2-oxoisovalerate dehydrogenase E1 component subunit beta: BJD12_14875; dihydrolipoyl dehydrogenase: BJD12_09185, BJD12_21010; 2-oxoisovalerate dehydrogenase E2 component (dihydrolipoyl transacylase): BJD12_14865.
L-Alanine <=> Pyruvate. L-Alanine + Glyoxylate <=> Pyruvate + Glycine (R00369, EC 2.6.1.-). Catalysed by 2-aminoadipate transaminase: BJD12_00725.
2-(2'-Methylthio)ethylmalic acid <=> 3-(2'-Methylthio)ethylmalic acid (R08620, EC 4.2.1.170). Catalysed by 3-isopropylmalate/(R)-2-methylmalate dehydratase large subunit: BJD12_08295.
Links 2-Oxo-5-methylthiopentanoic acid and Homomethionine. 2-Oxo-5-methylthiopentanoic acid + L-Amino acid <=> Homomethionine + 2-Oxo acid (R08622, EC 2.6.1.-). Catalysed by branched-chain amino acid aminotransferase: BJD12_17550.
2-(3'-Methylthio)propylmalic acid <=> 3-(3'-Methylthio)propylmalic acid (R08624, EC 4.2.1.170). Catalysed by 3-isopropylmalate/(R)-2-methylmalate dehydratase large subunit: BJD12_08295.
Links 2-Oxo-6-methylthiohexanoic acid and Dihomomethionine. 2-Oxo-6-methylthiohexanoic acid + L-Amino acid <=> Dihomomethionine + 2-Oxo acid (R08626, EC 2.6.1.-). Catalysed by branched-chain amino acid aminotransferase: BJD12_17550.
2-(4'-Methylthio)butylmalic acid <=> 3-(4'-Methylthio)butylmalic acid (R08628, EC 4.2.1.170). Catalysed by 3-isopropylmalate/(R)-2-methylmalate dehydratase large subunit: BJD12_08295.
2-(5'-Methylthio)pentylmalic acid <=> 3-(5'-Methylthio)pentylmalic acid (R08634, EC 4.2.1.170). Catalysed by 3-isopropylmalate/(R)-2-methylmalate dehydratase large subunit: BJD12_08295.
2-(6'-Methylthio)hexylmalic acid <=> 3-(6'-Methylthio)hexylmalic acid (R08641, EC 4.2.1.170). Catalysed by 3-isopropylmalate/(R)-2-methylmalate dehydratase large subunit: BJD12_08295.
2-(7'-Methylthio)heptylmalic acid <=> 3-(7'-Methylthio)heptylmalic acid (R08645, EC 4.2.1.170). Catalysed by 3-isopropylmalate/(R)-2-methylmalate dehydratase large subunit: BJD12_08295.

Modules complete in this genome
Valine/isoleucine biosynthesis, pyruvate => valine / 2-oxobutanoate => isoleucine (M00019)
Ornithine biosynthesis, glutamate => ornithine (M00028)
Citrate cycle, first carbon oxidation, oxaloacetate => 2-oxoglutarate (M00010)
Citrate cycle, second carbon oxidation, 2-oxoglutarate => oxaloacetate (M00011)
Leucine biosynthesis, 2-oxoisovalerate => 2-oxoisocaproate (M00432)
Pyruvate oxidation, pyruvate => acetyl-CoA (M00307)

Related pathways
Citrate cycle (TCA cycle); Arginine biosynthesis; Alanine, aspartate and glutamate metabolism; Glycine, serine and threonine metabolism; Cysteine and methionine metabolism; Valine, leucine and isoleucine biosynthesis; Lysine biosynthesis; Lysine degradation; Pyruvate metabolism; Propanoate metabolism; Methane metabolism
